Fatty acid synthesis in an organism or community that the file does not name
Subsystem of 240612_draft_model (AzizBenA/iABA974_SoF1_GEM), a genome-scale metabolic model of an organism or community that the file does not name. It holds 3 reactions and 3 genes.
The model file names no subsystems; reactions are grouped by the subsystem or pathway that their identifiers have in BiGG, VMH, KEGG or MetaCyc, so a group may be only a fragment of its pathway.

1. B-ketoacyl synthetase (octadecanoate) (KAS13), EC 2.3.1.41
   Acetyl-CoA + 23 H+ + 8 Malonyl CoA + 16 NADPH => 8 CO2 + 9 CoA + 7 H2O + 16 NADP+ + Octadecanoate (n-C18:0)  (cytosol)
   Genes: (AAFOLC_04940 and AAFOLC_07995) or (AAFOLC_02415 and AAFOLC_04940 and AAFOLC_07995)
   MetaNetX MNXR100911

2. B-ketoacyl synthetase (n-C18:1) (KAS17)
   Acetyl-CoA + 22 H+ + 8 Malonyl CoA + 15 NADPH => 8 CO2 + 9 CoA + 7 H2O + 15 NADP+ + Octadecenoate (n-C18:1)  (cytosol)
   Genes: (AAFOLC_04940 and AAFOLC_07995) or (AAFOLC_02415 and AAFOLC_04940 and AAFOLC_07995)
   MetaNetX MNXR100915

3. B-ketoacyl synthetase (n-C16:1) (KAS7)
   Acetyl-CoA + 19 H+ + 7 Malonyl CoA + 13 NADPH => 7 CO2 + 8 CoA + 6 H2O + Hexadecenoate (n-C16:1) + 13 NADP+  (cytosol)
   Genes: (AAFOLC_04940 and AAFOLC_07995) or (AAFOLC_02415 and AAFOLC_04940 and AAFOLC_07995)
   MetaNetX MNXR100923

Genes: AAFOLC_04940, AAFOLC_07995, AAFOLC_02415